One subsystem of AGORA2 Escherichia coli E22, a genome-scale metabolic model of Escherichia coli E22, version 2.01: 26 reactions and 36 genes.

1. homoserine O-succinyltransferase, EC 2.3.1.46
   L-homoserine + Succinyl-CoA => Coenzyme A + O-Succinyl-L-homoserine  (cytosol)
   Genes: WP_001122789.1 or ECE22_RS06870
   MetaNetX MNXR3051

2. O-succinylhomoserine lyase reversible, EC 4.2.99.9
   L-cysteine + O-Succinyl-L-homoserine <=> L-cystathionine + proton + Succinate  (cytosol)
   Genes: ECE22_RS11995 or WP_001298967.1
   MetaNetX MNXR15065

3. cystathionine b-lyase, EC 4.4.1.8
   L-cystathionine + Water => L-homocysteine + Ammonium + Pyruvate  (cytosol)
   Genes: WP_001295517.1 or ECE22_RS02060
   MetaNetX MNXR93712

4. 5-MethyltetrahydrofolateL-homocysteine S-methyltransferase, EC 2.1.1.13
   5-Methyltetrahydrofolate + L-homocysteine <=> proton + L-methionine + 5,6,7,8-Tetrahydrofolate  (cytosol)
   Genes: ECE22_RS06905
   MetaNetX MNXR3495

5. Methionine Adenosyltransferase, EC 2.5.1.6
   ATP + Water + L-methionine => S-Adenosyl-L-methionine + hydrogenphosphate + Diphosphate  (cytosol)
   Genes: ECE22_RS10265
   Rhea 21083; KEGG R00177; MetaNetX MNXR101407

6. Methyltransferase, EC 2.1.1.-
   5 Methyltetrahydropteroyltri L glutamate + S-Adenosyl-L-homocysteine + proton <=> S-Adenosyl-L-methionine + Tetrahydropteroyltri L glutamate  (cytosol)
   Genes: ECE22_RS21475
   MetaNetX MNXR29256

7. S-adenosyl-L-methionine:(S)-coclaurine-N-methyltransferase
   S-Adenosyl-L-methionine + (S)-Coclaurine <=> S-Adenosyl-L-homocysteine + proton + (S)-N-Methylcoclaurine  (cytosol)
   Genes: ECE22_RS13945 or WP_001286554.1

8. S-adenosylhomocysteine nucleosidase reversible, EC 3.2.2.9
   S-Adenosyl-L-homocysteine + Water <=> Adenine + S-Ribosyl-L-homocysteine  (cytosol)
   Genes: ECE22_RS08450 and ECE22_RS08450
   MetaNetX MNXR579

9. S-ribosylhomocysteine cleavage enzyme, EC 4.4.1.21
   S-Ribosyl-L-homocysteine => 4,5-dihydroxy-2,3-pentanedione + L-homocysteine  (cytosol)
   Genes: ECE22_RS22980 or WP_001130210.1
   MetaNetX MNXR4623

10. 5 methyltetrahydropteroyltriglutamate homocysteine S methyltransferase, EC 2.1.1.14
   5 Methyltetrahydropteroyltri L glutamate + L-homocysteine => L-methionine + Tetrahydropteroyltri L glutamate  (cytosol)
   Genes: ECE22_RS21475
   MetaNetX MNXR7613

11. methionine g lyase, EC 4.4.1.11
   Water + L-methionine => 2-Oxobutanoate + Methanethiol + Ammonium  (cytosol)
   Genes: ECE22_RS25270
   MetaNetX MNXR83302

12. O-succinylhomoserine lyase (elimination), reversible, EC 4.2.99.9
   Water + O-Succinyl-L-homoserine <=> 2-Oxobutanoate + proton + Ammonium + Succinate  (cytosol)
   Genes: ECE22_RS11995 or WP_001298967.1
   MetaNetX MNXR84197

13. L-methionine methanethiol-lyase
   L-methionine <=> 2-Aminobut-2-enoate + Methanethiol  (cytosol)
   Genes: ECE22_RS25270

14. L-methionine-S-oxide reductase, reversible, EC 1.8.4.13, 1.8.4.14
   L-Methionine Sulfoxide + Reduced thioredoxin <=> Water + L-methionine + Oxidized thioredoxin  (cytosol)
   Genes: ECE22_RS10460
   MetaNetX MNXR83306

15. 3-sulfolactate bisulfite-lyase
   3-Sulfolactate <=> proton + Pyruvate + Sulfite  (cytosol)
   Genes: WP_001237796.1 or ECE22_RS17555

16. 3-Mercaptopyruvate:Cyanide Sulfurtransferase, EC 2.8.1.2
   3-mercaptopyruvate + Sulfite => Pyruvate + thiosulfate(2-)  (cytosol)
   Genes: WP_000951213.1 or ECE22_RS26385
   Rhea 21743; KEGG R03105

17. 3-Mercaptolactate:NAD+ Oxidoreductase, EC 1.1.1.27
   3-Mercaptolactate + Nicotinamide adenine dinucleotide <=> proton + 3-mercaptopyruvate + Nicotinamide adenine dinucleotide - reduced  (cytosol)
   Genes: ECE22_RS23755
   MetaNetX MNXR69411

18. Cysteine Transaminase, EC 2.6.1.1, 2.6.1.3
   2-Oxoglutarate + L-cysteine <=> L-glutamate + 3-mercaptopyruvate  (cytosol)
   Genes: WP_000612057.1
   KEGG R00896; MetaNetX MNXR96990

19. 2-keto-4-methylthiobutyrate transamination, EC 2.6.1.5, 2.6.1.57
   2-keto-4-methylthiobutyrate + L-glutamate => 2-Oxoglutarate + L-methionine  (cytosol)
   Genes: ECE22_RS09175
   KEGG R07396; MetaNetX MNXR95923

20. 3-Mercaptopyruvate Sulfurtransferase, EC 2.8.1.2
   hydrogen cyanide + 3-mercaptopyruvate => proton + Pyruvate + thiocyanate  (cytosol)
   Genes: WP_000951213.1 or ECE22_RS26385
   KEGG R03106; MetaNetX MNXR101422

21. RE3009C
   Phosphoadenosine phosphosulfate + Reduced thioredoxin => 2 proton + adenosine 3,5-bismonophosphate(4-) + Sulfite + Oxidized thioredoxin  (cytosol)
   Genes: (ECE22_RS18070 and unknown gene) or (WP_000526490.1 or WP_000213028.1 or WP_000534648.1)
   MetaNetX MNXR83571

22. Serine acetyltransferase (EC 2.3.1.30)
   Acetyl-CoA + L-serine => O-Acetyl-L-serine + Coenzyme A  (cytosol)
   Genes: WP_000888737.1 or ECE22_RS23765 or WP_001277561.1
   MetaNetX MNXR4808

23. cysteine synthase, EC 2.5.1.47
   O-Acetyl-L-serine + Hydrogen sulfide => Acetate + L-cysteine + proton  (cytosol)
   Genes: WP_001297645.1 or ECE22_RS16180
   MetaNetX MNXR30965

24. Cysteine Desulfhydrase, EC 4.4.1.1
   L-cysteine + Water => Hydrogen sulfide + Ammonium + Pyruvate  (cytosol)
   Genes: ECE22_RS02060 or WP_001295517.1
   MetaNetX MNXR82085

25. O-Acetyl-L-homoserine succinate-lyase (adding cysteine), EC 2.5.1.48
   O-Acetyl-L-homoserine + L-cysteine => Acetate + L-cystathionine + proton  (cytosol)
   Genes: ECE22_RS11995 or WP_001298967.1
   MetaNetX MNXR79604

26. L-Serine Ammonia-Lyase Ec:4.3.1.17
   L-serine => Ammonium + Pyruvate  (cytosol)
   Genes: WP_000622115.1 or ((ECE22_RS02590 or ECE22_RS25120 or ECE22_RS18445) and (ECE22_RS18445 or ECE22_RS25120 or ECE22_RS02590))
   MetaNetX MNXR84190

Subsystem: Methionine and cysteine metabolism